One subsystem of AGORA2 Klebsiella oxytoca 10 5245, a genome-scale metabolic model of Klebsiella oxytoca 10 5245, version 2.01: 34 reactions and 47 genes.
Reactions are grouped by the subsystem they have in other AGORA2 strains.

reaction | equation | compartment | EC | gene rule | PMID
5-deoxyadenosine nuclosidase | 5-Deoxyadenosine + Water → 5-deoxyribose + Adenine | cytoplasm | - | - | -
Trans-aconitate methyltransferase | trans-Aconitate + S-Adenosyl-L-methionine → E-3-carboxy-2-pentenedioate 6-methyl ester + S-Adenosyl-L-homocysteine | cytoplasm | 2.1.1.144 | HMPREF9689_RS16995 | -
acetylornithine transaminase | N(2)-acetyl-L-ornithine + 2-Oxoglutarate ⇌ 2-acetamido-5-oxopentanoate + L-glutamate | cytoplasm | 2.6.1.11 | 883120.3.5074_7.peg | -
glutamate 5-kinase | ATP + L-glutamate → ADP + L-Glutamate 5-phosphate | cytoplasm | 2.7.2.11 | 883120.3.478.peg | -
Glutamate-5-semialdehyde dehydrogenase, reversible | L-Glutamate 5-phosphate + proton + Nicotinamide adenine dinucleotide phosphate - reduced ⇌ L-Glutamate 5-semialdehyde + Nicotinamide adenine dinucleotide phosphate + hydrogenphosphate | cytoplasm | 1.2.1.41 | 883120.3.477.peg | -
ornithine transacetylase | N(2)-acetyl-L-ornithine + L-glutamate ⇌ N-acetyl-L-glutamate(2-) + Ornithine | cytoplasm | 2.3.1.35 | 883120.3.2148_17.peg or 883120.3.5073_17.peg | -
Adenosylmethionine Decarboxylase | S-Adenosyl-L-methionine + proton → S-Adenosylmethioninamine + Carbon dioxide | cytoplasm | 4.1.1.50 | HMPREF9689_RS26515 | -
allophanate hydrolase | Allophanate + Water + 3 proton → 2 Carbon dioxide + 2 Ammonium | cytoplasm | 3.5.1.54 | HMPREF9689_RS23000 and HMPREF9689_RS23005 | -
arginine decarboxylase | L-arginine + proton → agmatinium(2+) + Carbon dioxide | cytoplasm | 4.1.1.19 | HMPREF9689_RS08500 | -
agmatinase | agmatinium(2+) + Water → Putrescine + Urea | cytoplasm | 3.5.3.11 | HMPREF9689_RS10825 or HMPREF9689_RS08505 | -
Putrescine Transaminase | 2-Oxoglutarate + Putrescine → 4-Aminobutanal + L-glutamate | cytoplasm | 2.6.1.29 | HMPREF9689_RS07490 | -
urease | Water + 2 proton + Urea → Carbon dioxide + 2 Ammonium | cytoplasm | 3.5.1.5 | (HMPREF9689_RS07660 and HMPREF9689_RS07655 and HMPREF9689_RS07650) or (HMPREF9689_RS07645 and HMPREF9689_RS07635 and HMPREF9689_RS07640 and HMPREF9689_RS07665) | -
Arginine succinyltransferase | L-arginine + Succinyl-CoA → Coenzyme A + proton + N2-Succinyl-L-arginine | cytoplasm | 2.3.1.109 | HMPREF9689_RS19835 | -
Succinylarginine dihydrolase | 2 Water + 2 proton + N2-Succinyl-L-arginine → Carbon dioxide + 2 Ammonium + N2-Succinyl-L-ornithine | cytoplasm | 2.6.1.69 | HMPREF9689_RS19825 | -
Succinylornithine transaminase | 2-Oxoglutarate + N2-Succinyl-L-ornithine → L-glutamate + N2-Succinyl-L-glutamate 5-semialdehyde | cytoplasm | 2.6.1.81 | HMPREF9689_RS19840 | -
Succinylglutamic semialdehyde dehydrogenase | Water + Nicotinamide adenine dinucleotide + N2-Succinyl-L-glutamate 5-semialdehyde → 2 proton + Nicotinamide adenine dinucleotide - reduced + N2-Succinyl-L-glutamate | cytoplasm | 1.2.1.71 | HMPREF9689_RS19830 | -
Succinylglutamate desuccinylase | Water + N2-Succinyl-L-glutamate → L-glutamate + Succinate | cytoplasm | 3.5.1.96 | HMPREF9689_RS19820 | -
Carbamate kinase | ATP + Carbon dioxide + Ammonium → ADP + Carbamoyl phosphate + 2 proton | cytoplasm | - | HMPREF9689_RS24350 | -
L-Erythro-4-Hydroxyglutamate:2-Oxoglutarate Aminotransferase | 2-Oxoglutarate + erythro-4-hydroxy-L-glutamate(1-) → 4-hydroxy-2-oxoglutarate(2-) + L-glutamate | cytoplasm | 2.6.1.1 | HMPREF9689_RS22665 or HMPREF9689_RS24625 or HMPREF9689_RS23820 or HMPREF9689_RS27755 or HMPREF9689_RS10695 or HMPREF9689_RS24710 or HMPREF9689_RS21455 or HMPREF9689_RS23815 or HMPREF9689_RS07900 | -
2-dehydro-3-deoxy-phosphogluconate aldolase | 4-hydroxy-2-oxoglutarate(2-) ⇌ glyoxylate + Pyruvate | cytoplasm | 4.1.2.14 | HMPREF9689_RS14540 and (HMPREF9689_RS14540 or HMPREF9689_RS01605) | -
gamma-glutamyl-gamma aminobutyric acid dehydrogenase | gamma-glutamyl-gamma-butyraldehyde + Water + Nicotinamide adenine dinucleotide phosphate ⇌ gamma-glutamyl-gamma aminobutyric acid + 2 proton + Nicotinamide adenine dinucleotide phosphate - reduced | cytoplasm | 1.2.1.- | HMPREF9689_RS20805 | -
Gamma-glutamyl-gamma aminobutyric acid dehydrogenase, NAD | gamma-glutamyl-gamma-butyraldehyde + Water + Nicotinamide adenine dinucleotide ⇌ gamma-glutamyl-gamma aminobutyric acid + 2 proton + Nicotinamide adenine dinucleotide - reduced | cytoplasm | 1.2.1.- | HMPREF9689_RS20805 | -
methylthioadenosine nucleosidase | 5-Methylthioadenosine + Water → 5-Methylthio-D-ribose + Adenine | cytoplasm | 3.2.2.16 | HMPREF9689_RS26235 and HMPREF9689_RS26235 | -
5-methylthioribose kinase | 5-Methylthio-D-ribose + ATP → 5-Methylthio-5-deoxy-D-ribose 1-phosphate + ADP + proton | cytoplasm | 2.7.1.100 | HMPREF9689_RS23550 | -
5-Methylthioribose-1-Phosphate Isomerase | 5-Methylthio-5-deoxy-D-ribose 1-phosphate ⇌ 5-Methylthio-5-deoxy-D-ribulose 1-phosphate | cytoplasm | 5.3.1.23 | HMPREF9689_RS23545 | -
5-Methylthio-5-Deoxy-D-Ribulose 1-Phosphate Dehydratase | 5-Methylthio-5-deoxy-D-ribulose 1-phosphate → 2,3-diketo-5-methylthio-1-phosphopentane + Water | cytoplasm | 4.2.1.109 | HMPREF9689_RS23505 | -
L-ProlineNADP+ 5-oxidoreductase | Nicotinamide adenine dinucleotide phosphate + L-proline ⇌ 1-Pyrroline-5-carboxylate + 2 proton + Nicotinamide adenine dinucleotide phosphate - reduced | cytoplasm | 1.5.1.2 | HMPREF9689_RS17160 or HMPREF9689_RS25275 | -
L-ProlineNAD+ 5-Oxidoreductase | Nicotinamide adenine dinucleotide + L-proline → 1-Pyrroline-5-carboxylate + 2 proton + Nicotinamide adenine dinucleotide - reduced | cytoplasm | 1.5.1.2, 1.5.99.8 | HMPREF9689_RS25275 or HMPREF9689_RS17160 | -
Proline Dehydrogenase | Flavin adenine dinucleotide oxidized + L-proline → 1-Pyrroline-5-carboxylate + Flavin adenine dinucleotide reduced + proton | cytoplasm | 1.5.-.-, 1.5.99.8 | HMPREF9689_RS20710 | -
Proline dehydrogenase (trans-4-Hydroxy-L-proline) | trans-4-hydroxy-L-proline + Flavin adenine dinucleotide oxidized ⇌ L-1-Pyrroline-3-hydroxy-5-carboxylate + Flavin adenine dinucleotide reduced + proton | cytoplasm | 1.5.99.8 | HMPREF9689_RS20710 | -
Glutathionylspermidine amidase | Glutathionylspermidine + Water → Reduced glutathione + Spermidine | cytoplasm | 3.5.1.78 | HMPREF9689_RS07895 | -
Glutathionylspermidine synthetase | ATP + Reduced glutathione + Spermidine → ADP + Glutathionylspermidine + proton + hydrogenphosphate | cytoplasm | 6.3.1.8 | HMPREF9689_RS07895 | -
Spermidine acetyltransferase | Acetyl-CoA + Spermidine → N(1)-acetylspermidinium(2+) + Coenzyme A + proton | cytoplasm | 2.3.1.57 | HMPREF9689_RS16600 | -
Spermidine acetyltransferase (N8) | Acetyl-CoA + Spermidine → Coenzyme A + proton + N(8)-acetylspermidinium(2+) | cytoplasm | 2.3.1.57, 2.6.1.29 | HMPREF9689_RS16600 | -

Genes: HMPREF9689_RS16995, 883120.3.5074_7.peg, HMPREF9689_RS26515, HMPREF9689_RS10825, HMPREF9689_RS08505, HMPREF9689_RS23000, HMPREF9689_RS23005, HMPREF9689_RS08500, HMPREF9689_RS19835, HMPREF9689_RS24350, HMPREF9689_RS14540, HMPREF9689_RS01605, HMPREF9689_RS22665, HMPREF9689_RS24625, HMPREF9689_RS23820, HMPREF9689_RS27755, HMPREF9689_RS10695, HMPREF9689_RS24710, HMPREF9689_RS21455, HMPREF9689_RS23815, HMPREF9689_RS07900, 883120.3.477.peg, HMPREF9689_RS20805, 883120.3.478.peg, HMPREF9689_RS07895, HMPREF9689_RS23505, HMPREF9689_RS26235, HMPREF9689_RS23545, HMPREF9689_RS23550, 883120.3.2148_17.peg, 883120.3.5073_17.peg, HMPREF9689_RS17160, HMPREF9689_RS25275, HMPREF9689_RS20710, HMPREF9689_RS07490, HMPREF9689_RS19825, HMPREF9689_RS19820, HMPREF9689_RS19830, HMPREF9689_RS19840, HMPREF9689_RS16600, HMPREF9689_RS07660, HMPREF9689_RS07655, HMPREF9689_RS07650, HMPREF9689_RS07645, HMPREF9689_RS07635, HMPREF9689_RS07640, HMPREF9689_RS07665

Subsystem: Arginine and proline metabolism